# Cardiolipin Biosynthesis CL(22:6(4Z,7Z,10Z,13Z,16Z,19Z)/20:3(8Z,11Z,14Z)/18:2(9Z,12Z)/18:1(11Z)) (SMP0080412, PW081428)

Organism: Bos taurus
Category: Metabolic

## Description
Cardiolipin (CL) is an important component of the inner mitochondrial membrane where it constitutes about 20% of the total lipid composition. It is essential for the optimal function of numerous enzymes that are involved in mitochondrial energy metabolism. (Wikipedia) Cardiolipin biosynthesis occurs mainly in the mitochondria, but there also exists an alternative synthesis route for CDP-diacylglycerol that takes place in the endoplasmic reticulum. This second route may supplement this pathway. All membrane-localized enzymes are coloured dark green in the image. First, dihydroxyacetone phosphate (or glycerone phosphate) from glycolysis is used by the cytosolic enzyme glycerol-3-phosphate dehydrogenase [NAD(+)] to synthesize sn-glycerol 3-phosphate. Second, the mitochondrial outer membrane enzyme glycerol-3-phosphate acyltransferase esterifies an acyl-group to the sn-1 position of sn-glycerol 3-phosphate to form 1-acyl-sn-glycerol 3-phosphate (lysophosphatidic acid or LPA). Third, the enzyme 1-acyl-sn-glycerol-3-phosphate acyltransferase converts LPA into phosphatidic acid (PA or 1,2-diacyl-sn-glycerol 3-phosphate) by esterifying an acyl-group to the sn-2 position of the glycerol backbone. PA is then transferred to the inner mitochondrial membrane to continue cardiolipin synthesis. Fourth, magnesium-dependent phosphatidate cytidylyltransferase catalyzes the conversion of PA into CDP-diacylglycerol. Fifth, CDP-diacylglycerol--glycerol-3-phosphate 3-phosphatidyltransferase synthesizes phosphatidylglycerophosphate (PGP). Sixth, phosphatidylglycerophosphatase and protein-tyrosine phosphatase dephosphorylates PGP to form phosphatidylglycerol (PG). Last, cardiolipin synthase catalyzes the synthesis of cardiolipin by transferring a phosphatidyl group from a second CDP-diacylglycerol to PG. It requires a divalent metal cation cofactor.

## Reactions and transport
1. NADH + Dihydroxyacetone phosphate + Hydrogen Ion => NAD + Glycerol 3-phosphate; catalysed by Glycerol-3-phosphate dehydrogenase [NAD(+)], cytoplasmic (GPD1)
2. Docosahexaenoyl-CoA + Glycerol 3-phosphate => Coenzyme A + LPA(22:6(4Z,7Z,10Z,13Z,16Z,19Z)/0:0); catalysed by Dihydroxyacetone phosphate acyltransferase (GNPAT)
3. Dihomo-gamma-Linolenoyl-CoA + LPA(22:6(4Z,7Z,10Z,13Z,16Z,19Z)/0:0) => Coenzyme A + PA(22:6(4Z,7Z,10Z,13Z,16Z,19Z)/20:3(8Z,11Z,14Z)); catalysed by 1-acyl-sn-glycerol-3-phosphate acyltransferase delta (AGPAT4)
4. Transport: PA(22:6(4Z,7Z,10Z,13Z,16Z,19Z)/20:3(8Z,11Z,14Z)) [Mitochondrial Outer Membrane] => PA(22:6(4Z,7Z,10Z,13Z,16Z,19Z)/20:3(8Z,11Z,14Z)) [Mitochondrial Inner Membrane]
5. Cytidine triphosphate + PA(22:6(4Z,7Z,10Z,13Z,16Z,19Z)/20:3(8Z,11Z,14Z)) => CDP-DG(22:6(4Z,7Z,10Z,13Z,16Z,19Z)/20:3(8Z,11Z,14Z)) + Pyrophosphate; catalysed by Phosphatidate cytidylyltransferase 2 (CDS2); EC 2.7.7.41
6. CDP-DG(22:6(4Z,7Z,10Z,13Z,16Z,19Z)/20:3(8Z,11Z,14Z)) + Glycerol 3-phosphate => PGP(22:6(4Z,7Z,10Z,13Z,16Z,19Z)/20:3(8Z,11Z,14Z)) + Cytidine monophosphate; catalysed by CDP-diacylglycerol--glycerol-3-phosphate 3-phosphatidyltransferase, mitochondrial (PGS1); EC 2.7.8.5
7. PGP(22:6(4Z,7Z,10Z,13Z,16Z,19Z)/20:3(8Z,11Z,14Z)) + Water => PG(22:6(4Z,7Z,10Z,13Z,16Z,19Z)/20:3(8Z,11Z,14Z)) + Phosphate; catalysed by Protein tyrosine phosphatase, mitochondrial 1 (PTPMT1)
8. CDP-DG(18:2(9Z,12Z)/18:1(11Z)) + PG(22:6(4Z,7Z,10Z,13Z,16Z,19Z)/20:3(8Z,11Z,14Z)) => CL(22:6(4Z,7Z,10Z,13Z,16Z,19Z)/20:3(8Z,11Z,14Z)/18:2(9Z,12Z)/18:1(11Z)) + Cytidine monophosphate; catalysed by CRLS1 protein (CRLS1)

## Linked pathways
Glycolysis via Dihydroxyacetone phosphate

## Proteins
Glycerol-3-phosphate dehydrogenase [NAD(+)], cytoplasmic (GPD1, Q5EA88); Phosphatidate cytidylyltransferase 2 (CDS2, A0JNC1); Dihydroxyacetone phosphate acyltransferase (GNPAT, A4IF87); CDP-diacylglycerol--glycerol-3-phosphate 3-phosphatidyltransferase, mitochondrial (PGS1, Q2KJ28); CRLS1 protein (CRLS1, A5PJS7); Protein tyrosine phosphatase, mitochondrial 1 (PTPMT1, Q2NKZ7); 1-acyl-sn-glycerol-3-phosphate acyltransferase delta (AGPAT4, Q5E9R2)

## Metabolites
CDP-DG(18:2(9Z,12Z)/18:1(11Z)); CDP-DG(22:6(4Z,7Z,10Z,13Z,16Z,19Z)/20:3(8Z,11Z,14Z)); CL(22:6(4Z,7Z,10Z,13Z,16Z,19Z)/20:3(8Z,11Z,14Z)/18:2(9Z,12Z)/18:1(11Z)); Coenzyme A; Cytidine monophosphate; Cytidine triphosphate; Dihomo-gamma-Linolenoyl-CoA; Dihydroxyacetone phosphate; Docosahexaenoyl-CoA; Glycerol 3-phosphate; Hydrogen Ion; LPA(22:6(4Z,7Z,10Z,13Z,16Z,19Z)/0:0); NAD; NADH; PA(22:6(4Z,7Z,10Z,13Z,16Z,19Z)/20:3(8Z,11Z,14Z)); PG(22:6(4Z,7Z,10Z,13Z,16Z,19Z)/20:3(8Z,11Z,14Z)); PGP(22:6(4Z,7Z,10Z,13Z,16Z,19Z)/20:3(8Z,11Z,14Z)); Phosphate; Pyrophosphate; Water